290054.0 (lanl/friendlyNets): Reactions with no subsystem (part 1 of 2)
Organism: Eubacterium coprostanoligenes
183 reactions and 146 genes.

1. FACOAL160(ISO), EC 6.2.1.3
   fa6 + ATP + CoA => AMP + fa6coa + PPi  (cytosol)
   Genes: MCI6253390.1

2. isohexadecanoyl-lipoteichoic acid synthesis (n=24), linked, unsubstituted, EC 2.7.8.12
   24 CDPglycerol + Diglucosyl-1,2 diisohexadecanoylglycerol <=> Isohexadecanoyllipoteichoic acid (n=24), linked, unsubstituted + 24 CMP + 24 H+  (cytosol)
   Genes: MCI6254392.1

3. DNA replication
   => DNA replication  (cytosol)
   Genes: MCI6254855.1 or (MCI6253266.1 and MCI6253976.1 and MCI6253927.1 and MCI6253592.1 and MCI6254575.1 and MCI6253971.1 and MCI6254594.1 and MCI6253970.1 and MCI6254574.1 and MCI6253975.1 and MCI6253271.1 and MCI6254195.1) or MCI6253713.1

4. biomass
   0.00719528 Siroheme + 0.00719528 Mn2+ + 0.0544956 L-Tryptophan + 0.0251172 Phosphatidylglycerol dioctadecanoyl + 0.00719528 Sulfate + 0.00309563 Stearoyllipoteichoic acid (n=24), linked, glucose substituted + 0.0251172 phosphatidylethanolamine dioctadecanoyl + 0.00719528 Heme + 0.0251172 Stearoylcardiolipin (B. subtilis) + 0.00719528 ACP + 0.00309563 Stearoyllipoteichoic acid (n=24), linked, N-acetyl-D-glucosamine + 0.00309563 tcam + 0.00719528 Ca2+ + 0.00719528 Zn2+ + 0.00309563 Stearoyllipoteichoic acid (n=24), linked, D-alanine substituted + 0.00719528 Co2+ + 0.00719528 2-Demethylmenaquinone 8 + 0.0116907 dGTP + 0.00719528 S-Adenosyl-L-methionine + 0.409331 Glycine + 0.176189 L-Phenylalanine + RNA transcription + Protein biosynthesis + 0.161028 L-Proline + 0.00719528 Calomide + 0.00719528 Tetrahydrofolate + 0.00719528 FAD + 0.0151845 TTP + 0.0424026 GTP + 0.00309563 glycerol teichoic acid (n=45), linked, unsubstituted + 0.11104 L-Tyrosine + 0.186842 L-Threonine + 0.00309563 Stearoyllipoteichoic acid (n=24), linked, unsubstituted + 0.267561 L-Alanine + 0.0261242 CTP + 0.261005 L-Glutamine + 41.2914 ATP + 0.00719528 NADP + 0.056954 L-Cysteine + 0.00719528 Fe2+ + 0.00719528 BIOT + 0.193398 L-Arginine + 0.00719528 Putrescine + 0.34746 L-Leucine + 0.00719528 UDP-N-acetylglucosamine + 0.00719528 CoA + 0.00719528 Spermidine + 0.148326 L-Aspartate + 0.00719528 TPP + 0.00309563 glycerol teichoic acid (n=45), linked, D-ala substituted + 0.00719528 Mg + 0.00309563 Bactoprenyl diphosphate + 0.00719528 NAD + DNA replication + 0.261005 L-Glutamate + 0.00309563 Peptidoglycan polymer (n subunits) + 0.0151845 dATP + 0.00719528 FMN + 0.00719528 K+ + 0.216753 L-Serine + 0.00719528 GSH + 0.00719528 Menaquinone 8 + 0.307716 L-Valine + 0.148326 L-Asparagine + 41.257 H+ + 0.0819482 L-Histidine + 0.113498 L-Methionine + 0.00719528 Cl- + 0.0116907 dCTP + 0.00719528 Riboflavin + 0.270429 L-Isoleucine + 0.0282247 UTP + 0.00719528 5-Methyltetrahydrofolate + 0.00719528 fe3 + 0.323695 L-Lysine + 0.00719528 10-Formyltetrahydrofolate + 0.00309563 glycerol teichoic acid (n=45), linked, glucose substituted + 0.00719528 Ubiquinone-8 + 0.00719528 Cu2+ + 0.00719528 Pyridoxal phosphate => 0.00719528 apo-ACP + 0.00719528 Dimethylbenzimidazole + Biomass + 0.00719528 Cobinamide + 41.2498 Phosphate + 41.257 ADP + 0.0123825 Peptidoglycan polymer (n-1 subunits) + 45.354 H2O + 0.184897 PPi  (cytosol)

5. Teichoic acid (glucose substituted) export, EC 3.6.3.40
   Prenol-45n teichoic acid-glucose substituted + Peptidoglycan polymer (n-1 subunits) <=> glycerol teichoic acid (n=45), linked, glucose substituted + H+ + Undecaprenylphosphate  (cytosol)
   Genes: MCI6253762.1

6. Teichoic acid (unsubstituted) export, EC 3.6.3.40
   Prenol-45n teichoic acid + Peptidoglycan polymer (n-1 subunits) <=> glycerol teichoic acid (n=45), linked, unsubstituted + H+ + Undecaprenylphosphate  (cytosol)
   Genes: MCI6253762.1

7. Teichoic acid (D-alanine substituted) export, EC 3.6.3.40
   Prenol-45n teichoic acid-alanine substituted + Peptidoglycan polymer (n-1 subunits) <=> glycerol teichoic acid (n=45), linked, D-ala substituted + H+ + Undecaprenylphosphate  (cytosol)
   Genes: MCI6253762.1

8. Peptidoglycan subunit synthesis
   Undecaprenyl-diphospho-N-acetylmuramoyl--N-acetylglucosamine-L-ala-D-glu-meso-2-6-diaminopimeloyl-D-ala-D-ala + Peptidoglycan polymer (n-1 subunits) <=> Bactoprenyl diphosphate + Peptidoglycan polymer (n subunits)  (cytosol)
   Genes: MCI6254458.1

9. aminopeptidase, EC 3.4.13.18
   gly-asp-L + H2O <=> Glycine + L-Aspartate  (cytosol)
   Genes: MCI6253200.1 or MCI6253786.1

10. Gly-Phe aminopeptidase, EC 3.4.11.2
   Gly-Phe + H2O <=> L-Phenylalanine + Glycine  (cytosol)
   Genes: MCI6253200.1 or MCI6253786.1

11. aminopeptidase, EC 3.4.13.18
   H2O + L-alanylglycine <=> L-Alanine + Glycine  (cytosol)
   Genes: MCI6253200.1 or MCI6253786.1

12. Gly-Try aminopeptidase, EC 3.4.11.2
   Gly-Tyr + H2O <=> L-Tyrosine + Glycine  (cytosol)
   Genes: MCI6253200.1 or MCI6253786.1

13. aminopeptidase, EC 3.4.13.18
   Gly-Gln + H2O <=> Glycine + L-Glutamine  (cytosol)
   Genes: MCI6253200.1 or MCI6253786.1

14. Gly-Cys aminopeptidase, EC 3.4.11.2
   Gly-Cys + H2O <=> Glycine + L-Cysteine  (cytosol)
   Genes: MCI6253200.1 or MCI6253786.1

15. methionyl aminopeptidase
   gly-glu-L + H2O <=> L-Glutamate + Glycine  (cytosol)
   Genes: MCI6253200.1 or MCI6253786.1

16. 10-Formyltetrahydrofolate:L-glutamate ligase (ADP-forming), EC 6.3.2.12, 6.3.2.17
   10-Formyltetrahydrofolate + ATP + L-Glutamate => 10-Formyl-THF-L-glutamate + ADP + Phosphate + H+  (cytosol)
   Genes: MCI6253193.1 and MCI6253193.1

17. methionyl aminopeptidase
   H2O + ala-L-glu-L <=> L-Glutamate + L-Alanine  (cytosol)
   Genes: MCI6253200.1 or MCI6253786.1

18. methionyl aminopeptidase
   H2O + ala-L-Thr-L <=> L-Threonine + L-Alanine  (cytosol)
   Genes: MCI6253200.1 or MCI6253786.1

19. aminopeptidase, EC 3.4.13.18
   Ala-Gln + H2O <=> L-Alanine + L-Glutamine  (cytosol)
   Genes: MCI6253200.1 or MCI6253786.1

20. aminopeptidase, EC 3.4.13.18
   H2O + ala-L-asp-L <=> L-Alanine + L-Aspartate  (cytosol)
   Genes: MCI6253200.1 or MCI6253786.1

21. aminopeptidase, EC 3.4.13.18
   Ala-His + H2O <=> L-Alanine + L-Histidine  (cytosol)
   Genes: MCI6253200.1 or MCI6253786.1

22. methionyl aminopeptidase
   met-L-ala-L + H2O + H+ <=> L-Alanine + L-Methionine  (cytosol)
   Genes: MCI6253200.1 or MCI6253786.1

23. aminopeptidase, EC 3.4.13.18
   H2O + Gly-Met <=> Glycine + L-Methionine  (cytosol)
   Genes: MCI6253200.1 or MCI6253786.1

24. Gly-Leu aminopeptidase, EC 3.4.11.2
   Gly-Leu + H2O <=> Glycine + L-Leucine  (cytosol)
   Genes: MCI6253200.1 or MCI6253786.1

25. methionyl aminopeptidase
   H2O + gly-asn-L <=> Glycine + L-Asparagine  (cytosol)
   Genes: MCI6253200.1 or MCI6253786.1

26. Lysophospholipase L1 (2-acylglycerophosphoethanolamine, n-C16:1) (periplasm), EC 3.1.1.5
   1-Acyl-sn-glycero-3-phosphoethanolamine hexadec-9-enoyl + H2O <=> Glycerophosphoethanolamine + hexadecenoate + H+  (cytosol)
   Genes: MCI6254316.1 or MCI6254689.1

27. Lysophospholipase L2 (2-acylglycerophosphoethanolamine, n-C12:0), EC 3.1.1.5
   2-Acyl-sn-glycero-3-phosphoethanolamine dodecanoyl + H2O <=> H+ + Glycerophosphoethanolamine + ddca  (cytosol)
   Genes: MCI6254316.1 or MCI6254689.1

28. Lysophospholipase L1 (2-acylglycerophosphoethanolamine, n-C18:1) (periplasm), EC 3.1.1.5
   L-2-Lysophosphatidylethanolamine + H2O <=> H+ + Glycerophosphoethanolamine + octadecenoate  (cytosol)
   Genes: MCI6254316.1 or MCI6254689.1

29. Lysophospholipase L2 (2-acylglycerophosphoethanolamine, n-C16:0), EC 3.1.1.5
   2-Acyl-sn-glycero-3-phosphoethanolamine (n-C16:0) + H2O <=> Palmitate + H+ + Glycerophosphoethanolamine  (cytosol)
   Genes: MCI6254316.1 or MCI6254689.1

30. Lysophospholipase L1 (2-acylglycerophosphotidate, n-C16:0) (periplasm), EC 3.1.1.5
   1-hexadecanoyl-sn-glycerol 3-phosphate + H2O <=> 2 H+ + Glycerol-3-phosphate + Palmitate  (cytosol)
   Genes: MCI6254316.1 or MCI6254689.1

31. isopentadecanoyl-CDPdiacylglycerol:sn-glycerol-3-phosphate 3-phosphatidyltransferase, EC 2.7.8.5
   Glycerol-3-phosphate + CDP-1,2-diisopentadecanoylglycerol <=> Diisopentadecanoylphosphatidylglycerophosphate + CMP  (cytosol)
   Genes: MCI6254426.1 or MCI6254559.1

32. Lysophospholipase L2 (2-acylglycerophosphotidate, n-C12:0), EC 3.1.1.5
   2-dodecanoyl-sn-glycerol 3-phosphate + H2O <=> ddca + 2 H+ + Glycerol-3-phosphate  (cytosol)
   Genes: MCI6254316.1 or MCI6254689.1

33. Lysophospholipase L1 (2-acylglycerophosphotidate, n-C12:0) (periplasm), EC 3.1.1.5
   1-dodecanoyl-sn-glycerol 3-phosphate + H2O <=> H+ + Glycerol-3-phosphate + ddca  (cytosol)
   Genes: MCI6254316.1 or MCI6254689.1

34. Lysophospholipase L2 (2-acylglycerophosphotidate, n-C18:1), EC 3.1.1.5
   2-octadec-11-enoyl-sn-glycerol 3-phosphate + H2O <=> octadecenoate + 2 H+ + Glycerol-3-phosphate  (cytosol)
   Genes: MCI6254316.1 or MCI6254689.1

35. Lysophospholipase L1 (2-acylglycerophosphotidate, n-C18:1) (periplasm), EC 3.1.1.5
   1-octadec-11-enoyl-sn-glycerol 3-phosphate + H2O <=> 2 H+ + Glycerol-3-phosphate + octadecenoate  (cytosol)
   Genes: MCI6254316.1 or MCI6254689.1

36. anteisopentadecanoyl-CDPdiacylglycerol:sn-glycerol-3-phosphate 3-phosphatidyltransferase, EC 2.7.8.5
   CDP-1,2-dianteisopentadecanoylglycerol + Glycerol-3-phosphate <=> Dianteisopentadecanoylphosphatidylglycerophosphate + CMP  (cytosol)
   Genes: MCI6254426.1 or MCI6254559.1

37. Phosphatidylglycerol synthase (n-C16:0), EC 2.7.8.5
   CDP-1,2-dihexadecanoylglycerol + Glycerol-3-phosphate <=> Phosphatidylglycerophosphate dihexadecanoyl + CMP  (cytosol)
   Genes: MCI6254426.1 or MCI6254559.1

38. Phosphatidylglycerol synthase (n-C18:1), EC 2.7.8.5
   CDP-1,2-dioctadec-11-enoylglycerol + Glycerol-3-phosphate <=> Phosphatidylglycerophosphate dioctadec-11-enoyl + CMP  (cytosol)
   Genes: MCI6254426.1 or MCI6254559.1

39. Lysophospholipase L2 (2-acylglycerophosphotidate, n-C18:0), EC 3.1.1.5
   2-octadecanoyl-sn-glycerol 3-phosphate + H2O <=> ocdca + 2 H+ + Glycerol-3-phosphate  (cytosol)
   Genes: MCI6254316.1 or MCI6254689.1

40. Lysophospholipase L1 (2-acylglycerophosphotidate, n-C18:0) (periplasm), EC 3.1.1.5
   1-octadecanoyl-sn-glycerol 3-phosphate + H2O <=> H+ + Glycerol-3-phosphate + ocdca  (cytosol)
   Genes: MCI6254316.1 or MCI6254689.1

41. isohexadecanoyl-CDPdiacylglycerol:sn-glycerol-3-phosphate 3-phosphatidyltransferase, EC 2.7.8.5
   Glycerol-3-phosphate + CDP-1,2-diisohexadecanoylglycerol <=> Diisohexadecanoylphosphatidylglycerophosphate + CMP  (cytosol)
   Genes: MCI6254426.1 or MCI6254559.1

42. Lysophospholipase L2 (2-acylglycerophosphotidate, n-C16:1), EC 3.1.1.5
   2-hexadec-9-enoyl-sn-glycerol 3-phosphate + H2O <=> 2 H+ + Glycerol-3-phosphate + hexadecenoate  (cytosol)
   Genes: MCI6254316.1 or MCI6254689.1

43. Phosphatidylglycerol synthase (n-C18:0), EC 2.7.8.5
   Glycerol-3-phosphate + CDP-1,2-dioctadecanoylglycerol <=> Phosphatidylglycerophosphate dioctadecanoyl + CMP  (cytosol)
   Genes: MCI6254426.1 or MCI6254559.1

44. phosphatidylglycerol phosphate phosphatase (n-C18:0), EC 3.1.3.27
   H2O + Phosphatidylglycerophosphate dioctadecanoyl => Phosphate + H+ + Phosphatidylglycerol dioctadecanoyl  (cytosol)

45. stearoyl-cardiolipin synthase
   2 Phosphatidylglycerol dioctadecanoyl => Glycerol + Stearoylcardiolipin (B. subtilis)  (cytosol)

46. Lysophospholipase L2 (2-acylglycerophosphotidate, n-C16:0), EC 3.1.1.5
   2-hexadecanoyl-sn-glycerol 3-phosphate + H2O <=> 2 H+ + Glycerol-3-phosphate + Palmitate  (cytosol)
   Genes: MCI6254316.1 or MCI6254689.1

47. Phosphatidylglycerol synthase (n-C14:1), EC 2.7.8.5
   Glycerol-3-phosphate + CDP-1,2-ditetradec-7-enoylglycerol <=> Phosphatidylglycerophosphate ditetradec-7-enoyl + CMP  (cytosol)
   Genes: MCI6254426.1 or MCI6254559.1

48. Lysophospholipase L2 (2-acylglycerophosphotidate, n-C14:0), EC 3.1.1.5
   2-tetradecanoyl-sn-glycerol 3-phosphate + H2O <=> 2 H+ + Glycerol-3-phosphate + Myristic acid  (cytosol)
   Genes: MCI6254316.1 or MCI6254689.1

49. Glycerophosphodiester phosphodiesterase (Glycerophosphoserine), EC 3.1.4.46
   Glycerophosphoserine + H2O <=> L-Serine + H+ + Glycerol-3-phosphate  (cytosol)
   Genes: MCI6254708.1

50. Phosphatidylserine syntase (n-C18:0), EC 2.7.8.8
   L-Serine + CDP-1,2-dioctadecanoylglycerol => CMP + 2 H+ + phosphatidylserine dioctadecanoyl  (cytosol)

51. Phosphatidylserine decarboxylase (n-C18:0), EC 4.1.1.65
   phosphatidylserine dioctadecanoyl + 2 H+ => CO2 + phosphatidylethanolamine dioctadecanoyl  (cytosol)

52. anteisoheptadecanoyl-CDPdiacylglycerol:sn-glycerol-3-phosphate 3-phosphatidyltransferase, EC 2.7.8.5
   Glycerol-3-phosphate + CDP-1,2-dianteisoheptadecanoylglycerol <=> Dianteisoheptadecanoylphosphatidylglycerophosphate + CMP  (cytosol)
   Genes: MCI6254426.1 or MCI6254559.1

53. Phosphatidylglycerol synthase (n-C14:0), EC 2.7.8.5
   CDP-1,2-ditetradecanoylglycerol + Glycerol-3-phosphate <=> Phosphatidylglycerophosphate ditetradecanoyl + CMP  (cytosol)
   Genes: MCI6254426.1 or MCI6254559.1

54. isoheptadecanoyl-CDPdiacylglycerol:sn-glycerol-3-phosphate 3-phosphatidyltransferase, EC 2.7.8.5
   CDP-1,2-diisoheptadecanoylglycerol + Glycerol-3-phosphate <=> Diisoheptadecanoylphosphatidylglycerophosphate + CMP  (cytosol)
   Genes: MCI6254426.1 or MCI6254559.1

55. Lysophospholipase L1 (2-acylglycerophosphotidate, n-C16:1) (periplasm), EC 3.1.1.5
   1-hexadec-9-enoyl-sn-glycerol 3-phosphate + H2O <=> 2 H+ + Glycerol-3-phosphate + hexadecenoate  (cytosol)
   Genes: MCI6254316.1 or MCI6254689.1

56. isotetradecanoyl-CDPdiacylglycerol:sn-glycerol-3-phosphate 3-phosphatidyltransferase, EC 2.7.8.5
   Glycerol-3-phosphate + CDP-1,2-diisotetradecanoylglycerol <=> Diisotetradecanoylphosphatidylglycerophosphate + CMP  (cytosol)
   Genes: MCI6254426.1 or MCI6254559.1

57. Lysophospholipase L1 (2-acylglycerophosphotidate, n-C14:0) (periplasm), EC 3.1.1.5
   1-tetradecanoyl-sn-glycerol 3-phosphate + H2O <=> H+ + Glycerol-3-phosphate + Myristic acid  (cytosol)
   Genes: MCI6254316.1 or MCI6254689.1

58. Phosphatidylglycerol synthase (n-C12:0), EC 2.7.8.5
   Glycerol-3-phosphate + CDP-1,2-didodecanoylglycerol <=> Phosphatidylglycerophosphate didodecanoyl + CMP  (cytosol)
   Genes: MCI6254426.1 or MCI6254559.1

59. Phosphatidylglycerol synthase (n-C16:1), EC 2.7.8.5
   Glycerol-3-phosphate + CDP-1,2-dihexadec-9-enoylglycerol <=> Phosphatidylglycerophosphate dihexadec-9-enoyl + CMP  (cytosol)
   Genes: MCI6254426.1 or MCI6254559.1

60. Lysophospholipase L2 (2-acylglycerophosphoethanolamine, n-C14:0), EC 3.1.1.5
   2-Acyl-sn-glycero-3-phosphoethanolamine tetradecanoyl + H2O <=> Myristic acid + H+ + Glycerophosphoethanolamine  (cytosol)
   Genes: MCI6254316.1 or MCI6254689.1

61. Lysophospholipase L2 (2-acylglycerophosphoethanolamine, n-C18:1), EC 3.1.1.5
   2-Acyl-sn-glycero-3-phosphoethanolamine octadec-11-enoyl + H2O <=> H+ + Glycerophosphoethanolamine + octadecenoate  (cytosol)
   Genes: MCI6254316.1 or MCI6254689.1

62. Lysophospholipase L2 (2-acylglycerophosphoethanolamine, n-C18:0), EC 3.1.1.5
   2-Acyl-sn-glycero-3-phosphoethanolamine (n-C18:0) + H2O <=> H+ + Glycerophosphoethanolamine + ocdca  (cytosol)
   Genes: MCI6254316.1 or MCI6254689.1

63. Lysophospholipase L1 (2-acylglycerophosphoethanolamine, n-C14:0) (periplasm), EC 3.1.1.5
   1-Acyl-sn-glycero-3-phosphoethanolamine tetradecanoyl + H2O <=> H+ + Glycerophosphoethanolamine + Myristic acid  (cytosol)
   Genes: MCI6254316.1 or MCI6254689.1

64. Lysophospholipase L1 (2-acylglycerophosphoethanolamine, n-C12:0) (periplasm), EC 3.1.1.5
   1-Acyl-sn-glycero-3-phosphoethanolamine dodecanoyl + H2O <=> H+ + Glycerophosphoethanolamine + ddca  (cytosol)
   Genes: MCI6254316.1 or MCI6254689.1

65. Lysophospholipase L1 (2-acylglycerophosphoethanolamine, n-C16:0) (periplasm), EC 3.1.1.5
   1-Acyl-sn-glycero-3-phosphoethanolamine hexadecanoyl + H2O <=> H+ + Palmitate + Glycerophosphoethanolamine  (cytosol)
   Genes: MCI6254316.1 or MCI6254689.1

66. Lysophospholipase L1 (2-acylglycerophosphoglycerol, n-C16:0) (periplasm), EC 3.1.1.5
   1-Acyl-sn-glycero-3-phosphoglycerol hexadecanoyl + H2O <=> H+ + Palmitate + Glycerophosphoglycerol  (cytosol)
   Genes: MCI6254316.1 or MCI6254689.1

67. Lysophospholipase L2 (2-acylglycerophosphoglycerol, n-C16:0), EC 3.1.1.5
   2-Acyl-sn-glycero-3-phosphoglycerol hexadecanoyl + H2O <=> H+ + Palmitate + Glycerophosphoglycerol  (cytosol)
   Genes: MCI6254316.1 or MCI6254689.1

68. Glycerophosphodiester phosphodiesterase (Glycerophosphoglycerol), EC 3.1.4.46
   Glycerophosphoglycerol + H2O => Glycerol + H+ + Glycerol-3-phosphate  (cytosol)
   Genes: MCI6254708.1

69. Lysophospholipase L1 (2-acylglycerophosphoglycerol, n-C16:1) (periplasm), EC 3.1.1.5
   1-Acyl-sn-glycero-3-phosphoglycerol hexadec-9-enoyl + H2O <=> H+ + Glycerophosphoglycerol + hexadecenoate  (cytosol)
   Genes: MCI6254316.1 or MCI6254689.1

70. Lysophospholipase L2 (2-acylglycerophosphoglycerol, n-C12:0), EC 3.1.1.5
   2-Acyl-sn-glycero-3-phosphoglycerol dodecanoyl + H2O <=> H+ + ddca + Glycerophosphoglycerol  (cytosol)
   Genes: MCI6254316.1 or MCI6254689.1

71. Lysophospholipase L1 (2-acylglycerophosphoglycerol, n-C12:0) (periplasm), EC 3.1.1.5
   1-Acyl-sn-glycero-3-phosphoglycerol dodecanoyl + H2O <=> H+ + ddca + Glycerophosphoglycerol  (cytosol)
   Genes: MCI6254316.1 or MCI6254689.1

72. Lysophospholipase L1 (2-acylglycerophosphoglycerol, n-C18:0) (periplasm), EC 3.1.1.5
   1-Acyl-sn-glycero-3-phosphoglycerol octadecanoyl + H2O <=> H+ + ocdca + Glycerophosphoglycerol  (cytosol)
   Genes: MCI6254316.1 or MCI6254689.1

73. Lysophospholipase L2 (2-acylglycerophosphoglycerol, n-C18:0), EC 3.1.1.5
   2-Acyl-sn-glycero-3-phosphoglycerol octadecanoyl + H2O <=> H+ + ocdca + Glycerophosphoglycerol  (cytosol)
   Genes: MCI6254316.1 or MCI6254689.1

74. Lysophospholipase L1 (2-acylglycerophosphoglycerol, n-C14:1) (periplasm), EC 3.1.1.5
   1-Acyl-sn-glycero-3-phosphoglycerol tetradec-7-enoyl + H2O <=> H+ + Glycerophosphoglycerol + tetradecenoate  (cytosol)
   Genes: MCI6254316.1 or MCI6254689.1

75. Lysophospholipase L2 (2-acylglycerophosphoglycerol, n-C14:0), EC 3.1.1.5
   2-Acyl-sn-glycero-3-phosphoglycerol tetradecanoyl + H2O <=> H+ + Glycerophosphoglycerol + Myristic acid  (cytosol)
   Genes: MCI6254316.1 or MCI6254689.1

76. Lysophospholipase L2 (2-acylglycerophosphoglycerol, n-C18:1), EC 3.1.1.5
   2-Acyl-sn-glycero-3-phosphoglycerol octadec-11-enoyl + H2O <=> H+ + Glycerophosphoglycerol + octadecenoate  (cytosol)
   Genes: MCI6254316.1 or MCI6254689.1

77. Lysophospholipase L1 (2-acylglycerophosphoglycerol, n-C14:0) (periplasm), EC 3.1.1.5
   1-Acyl-sn-glycero-3-phosphoglycerol tetradecanoyl + H2O <=> H+ + Glycerophosphoglycerol + Myristic acid  (cytosol)
   Genes: MCI6254316.1 or MCI6254689.1

78. Lysophospholipase L1 (2-acylglycerophosphoglycerol, n-C18:1) (periplasm), EC 3.1.1.5
   1-Acyl-sn-glycero-3-phosphoglycerol octadec-11-enoyl + H2O <=> H+ + Glycerophosphoglycerol + octadecenoate  (cytosol)
   Genes: MCI6254316.1 or MCI6254689.1

79. Lysophospholipase L2 (2-acylglycerophosphoglycerol, n-C16:1), EC 3.1.1.5
   2-Acyl-sn-glycero-3-phosphoglycerol hexadec-9-enoyl + H2O <=> H+ + Glycerophosphoglycerol + hexadecenoate  (cytosol)
   Genes: MCI6254316.1 or MCI6254689.1

80. fatty-acid--CoA ligase (hexadecenoate), peroxisomal
   ATP + CoA + hexadecenoate => Hexadecenoyl-CoA + PPi + AMP  (cytosol)
   Genes: MCI6253390.1

81. Lysophospholipase L2 (2-acylglycerophosphoethanolamine, n-C16:1), EC 3.1.1.5
   2-Acyl-sn-glycero-3-phosphoethanolamine hexadec-9-enoyl + H2O <=> H+ + Glycerophosphoethanolamine + hexadecenoate  (cytosol)
   Genes: MCI6254316.1 or MCI6254689.1

82. Lysophospholipase L1 (2-acylglycerophosphoethanolamine, n-C14:1) (periplasm), EC 3.1.1.5
   1-Acyl-sn-glycero-3-phosphoethanolamine tetradec-7-enoyl + H2O <=> H+ + Glycerophosphoethanolamine + tetradecenoate  (cytosol)
   Genes: MCI6254316.1 or MCI6254689.1

83. fatty-acid--CoA ligase (octadecenoate)
   ATP + CoA + octadecenoate => Octadecenoyl-CoA + PPi + AMP  (cytosol)
   Genes: MCI6253390.1

84. isohexadecanoyl-phosphatidate cytidylyltransferase, EC 2.7.7.41
   CTP + 1,2-diisohexadecanoyl-sn-glycerol 3-phosphate => CDP-1,2-diisohexadecanoylglycerol + PPi + H+  (cytosol)
   Genes: MCI6254851.1